Ubiquinone and other terpenoid-quinone biosynthesis in Clostridium novyi NT
Subsystem of KBase model GCF_000014125.1, a genome-scale metabolic model of Clostridium novyi NT. It holds 12 reactions and 1 gene.
The model file names no subsystems; reactions are grouped by the subsystem or pathway that their identifiers have in BiGG, VMH, KEGG or MetaCyc, so a group may be only a fragment of its pathway.

- 2-Oxoglutarate + L-Tyrosine <-> L-Glutamate + p-hydroxyphenylpyruvate in the cytosol. L-Tyrosine:2-oxoglutarate aminotransferase (EC 2.6.1.1, 2.6.1.5, 2.6.1.57), encoded by hisC [NT01CX_RS00975].
- Chorismate -> Pyruvate + 4-Hydroxybenzoate in the cytosol. chorismate pyruvate-lyase (4-hydroxybenzoate-forming) (EC 4.1.3.40), no gene assigned.
- 4-Hydroxybenzoate + Farnesylfarnesylgeraniol -> PPi + H+ + 3-Octaprenyl-4-hydroxybenzoate in the cytosol. all-trans-octaprenyl-diphosphate:4-hydroxybenzoate 3-octaprenyltransferase (EC 2.5.1.-, 2.5.1.39), no gene assigned.
- H+ + 3-Octaprenyl-4-hydroxybenzoate -> CO2 + 2-Octaprenylphenol in the cytosol. 3-octaprenyl-4-hydroxybenzoate carboxy-lyase (EC 4.1.1.-), no gene assigned.
- S-Adenosyl-L-methionine + 2-Octaprenyl-6-methoxy-1,4-benzoquinone -> S-Adenosyl-homocysteine + H+ + 2-Octaprenyl-3-methyl-6-methoxy-1,4-benzoquinone in the cytosol. rxn03397_c0 (EC 2.1.1.201), no gene assigned.
- NADPH + O2 + H+ + 2-Octaprenyl-3-methyl-6-methoxy-1,4-benzoquinone -> H2O + NADP + 2-Octaprenyl-3-methyl-5-hydroxy-6-methoxy-1,4-benzoquinone in the cytosol. 2-Octaprenyl-3-methyl-6-methoxy-1,4-benzoquinone ,NADPH2:oxygen oxidoreductase (EC 1.14.13.-), no gene assigned.
- S-Adenosyl-L-methionine + 2-Octaprenyl-3-methyl-5-hydroxy-6-methoxy-1,4-benzoquinone -> S-Adenosyl-homocysteine + H+ + Ubiquinone-8 in the cytosol. 3-demethylubiquinone-9 3-o-methyltransferase (EC 2.1.1.64), no gene assigned.
- SHCHC -> H2O + Succinylbenzoate in the cytosol. (1R,6R)-6-hydroxy-2-succinylcyclohexa-2,4-diene-1-carboxylate hydrolyase (2-succinylbenzoate-forming) (EC 4.2.1.113), no gene assigned.
- ATP + CoA + Succinylbenzoate -> PPi + AMP + H+ + Succinylbenzoyl-CoA in the cytosol. O-Succinylbenzoate:CoA ligase (AMP-forming) (EC 6.2.1.26), no gene assigned.
- Succinylbenzoyl-CoA -> CoA + 1-4-Dihydroxy-2-naphthoate in the cytosol. O-Succinylbenzoyl-CoA 1,4-dihydroxy-2-naphthoate-lyase (EC 4.1.3.36), no gene assigned.
- Chorismate -> Isochorismate in the cytosol. Chorismate hydroxymutase (EC 5.4.4.2, 5.4.99.6), no gene assigned.
- S-Adenosyl-L-methionine + 2-Octaprenyl-6-hydroxyphenol -> S-Adenosyl-homocysteine + H+ + 2-Octaprenyl-6-methoxyphenol in the cytosol. S-adenosyl-L-methionine:3-(all-trans-octaprenyl)benzene-1,2-diol 2-O-methyltransferase (EC 2.1.1.222), no gene assigned.